L-leucine degradation IV (Stickland reaction) in an organism or community that the file does not name
Subsystem of GCA_023347275.1 (dienerlab/2026_strain_course), a genome-scale metabolic model of an organism or community that the file does not name. It holds 3 reactions and 1 gene.

1. L-Leucine:2-oxoglutarate aminotransferase, EC 2.6.1.42
   2-Oxoglutarate + L-Leucine <-> L-Glutamate + 4MOP  (cytosol)
   Genes: CP094468_1_122
   KEGG R01090; MetaNetX MNXR96229

2. L-Valine:2-oxoglutarate aminotransferase, EC 2.6.1.42
   2-Oxoglutarate + L-Valine <-> L-Glutamate + 3-Methyl-2-oxobutanoate  (cytosol)
   Genes: CP094468_1_122
   KEGG R01214; MetaNetX MNXR96230

3. L-Isoleucine:2-oxoglutarate aminotransferase, EC 2.6.1.42
   2-Oxoglutarate + L-Isoleucine <-> L-Glutamate + 3MOP  (cytosol)
   Genes: CP094468_1_122
   KEGG R02199; MetaNetX MNXR96228